A KEGG organism pathway
Organism: Corynebacterium pseudotuberculosis 258 (Prokaryotes > Bacteria > Actinomycetota > Corynebacterium)
Derived from the reference map by orthology, which does not show that the pathway is active here.

Genes
- CP258_08100: Rne/Rng family ribonuclease [K08300; EC 3.1.26.12]
- CP258_03730: phosphopyruvate hydratase [K01689; EC 4.2.1.11]
- CP258_06580: polyribonucleotide nucleotidyltransferase [K00962; EC 2.7.7.8]
- CP258_04230: DEAD/DEAH box helicase [K05592; EC 5.6.2.7]
- CP258_04365: transcription termination factor Rho [K03628]
- CP258_06560: RNase J family beta-CASP ribonuclease [K12574; EC 3.1.-.-]
- dnaK (CP258_09820): molecular chaperone DnaK [K04043]
- groL (CP258_02270): chaperonin GroEL [K04077; EC 5.6.1.7]
- groL (CP258_09365): chaperonin GroEL [K04077; EC 5.6.1.7]
- ppk2 (CP258_03600): polyphosphate kinase 2 [K22468; EC 2.7.4.34]
- ppk2 (CP258_09350): polyphosphate kinase 2 [K22468; EC 2.7.4.34]
- CP258_10800: CCA tRNA nucleotidyltransferase [K00974; EC 2.7.7.72, 3.1.3.-, 3.1.4.-]

This pathway is RNA degradation - Corynebacterium pseudotuberculosis 258.
KEGG pathway coe03018
Class: Genetic Information Processing > Folding, sorting and degradation

The correct processing, quality control and turnover of cellular RNA molecules are critical to many aspects in the expression of genetic information. In eukaryotes, two major pathways of mRNA decay exist and both pathways are initiated by poly(A) shortening of the mRNA. In the 5' to 3' pathway, this is followed by decapping which then permits the 5' to 3' exonucleolytic degradation of transcripts. In the 3' to 5' pathway, the exosome, a large multisubunit complex, plays a key role. The exosome exists in archaeal cells, too. In bacteria, endoribonuclease E, a key enzyme involved in RNA decay and processing, organizes a protein complex called degradosome. RNase E or R interacts with the phosphate-dependent exoribonuclease polynucleotide phosphorylase, DEAD-box helicases, and additional factors in the RNA-degrading complex.
